One subsystem of Model Exported from COBRA Toolbox (emilpaulitz/PCM), a genome-scale metabolic model of an organism or community that the file does not name: 3 reactions and 30 genes.

1. (S)-malate:NAD+ oxidoreductase, EC 1.1.1.37
   NAD+ + Malate <=> NADH + Oxaloacetate + H+, proton  (chloroplast)
   Genes: LOC121992668 or LOC121996628 or LOC122022755 or LOC122042397 or LOC122046908 or lcl_NC_055989.1_prot_XP_042463794.1_3419 or lcl_NC_055989.1_prot_XP_042463795.1_3420 or lcl_NC_055989.1_prot_XP_042463796.1_3421 or lcl_NC_055989.1_prot_XP_042463797.1_3422 or lcl_NC_055997.1_prot_XP_042406582.1_1833 or lcl_NC_055997.1_prot_XP_042406583.1_1834

2. acetyl-CoA:oxaloacetate C-acetyltransferase (thioester-hydrolysing), EC 2.3.3.1, 2.3.3.3, 2.3.3.5, 2.3.3.16
   H2O, water + [FA0705] CoA 2:0 [Acetyl coenzyme A] + Oxaloacetate => CoA + H+, proton + Citrate  (chloroplast)
   Genes: lcl_NC_055988.1_prot_XP_042459609.1_4778 or lcl_NC_055988.1_prot_XP_042459610.1_4779 or lcl_NC_055989.1_prot_XP_042465078.1_4890 or lcl_NC_055989.1_prot_XP_042465079.1_4891 or lcl_NC_056006.1_prot_XP_042446764.1_75 or lcl_NC_056007.1_prot_XP_042449458.1_73

3. citrate hydro-lyase (cis-aconitate-forming), EC 4.2.1.3
   Citrate <=> H2O, water + cis-Aconitate  (chloroplast)
   Genes: LOC121967612 or LOC121970806 or LOC121976801 or LOC121984460 or LOC122016472 or LOC122052850 or lcl_NC_055990.1_prot_XP_042470514.1_3376 or lcl_NC_055991.1_prot_XP_042373873.1_3604 or lcl_NC_055992.1_prot_XP_042377707.1_3208 or lcl_NC_055993.1_prot_XP_042385089.1_4481 or lcl_NC_055994.1_prot_XP_042388572.1_1135 or lcl_NC_055995.1_prot_XP_042393326.1_1265 or lcl_NC_056001.1_prot_XP_042429702.1_1590

Genes: LOC121992668, LOC121996628, LOC122022755, LOC122042397, LOC122046908, lcl_NC_055989.1_prot_XP_042463794.1_3419, lcl_NC_055989.1_prot_XP_042463795.1_3420, lcl_NC_055989.1_prot_XP_042463796.1_3421, lcl_NC_055989.1_prot_XP_042463797.1_3422, lcl_NC_055997.1_prot_XP_042406582.1_1833, lcl_NC_055997.1_prot_XP_042406583.1_1834, lcl_NC_055988.1_prot_XP_042459609.1_4778, lcl_NC_055988.1_prot_XP_042459610.1_4779, lcl_NC_055989.1_prot_XP_042465078.1_4890, lcl_NC_055989.1_prot_XP_042465079.1_4891, lcl_NC_056006.1_prot_XP_042446764.1_75, lcl_NC_056007.1_prot_XP_042449458.1_73, LOC121967612, LOC121970806, LOC121976801, LOC121984460, LOC122016472, LOC122052850, lcl_NC_055990.1_prot_XP_042470514.1_3376, lcl_NC_055991.1_prot_XP_042373873.1_3604, lcl_NC_055992.1_prot_XP_042377707.1_3208, lcl_NC_055993.1_prot_XP_042385089.1_4481, lcl_NC_055994.1_prot_XP_042388572.1_1135, lcl_NC_055995.1_prot_XP_042393326.1_1265, lcl_NC_056001.1_prot_XP_042429702.1_1590

Subsystem: MetaCyc:glyoxylate cycle